One subsystem of Alcanivorax-pacificus (paromita98/RECONSTRUCTION-OF-GENOME-SCALE-METABOLIC-MODEL), a genome-scale metabolic model of Isoalcanivorax pacificus: 10 reactions and 6 genes.

1. glutamate racemase, EC 5.1.1.3
   L-Glutamate <=> D-Glutamate  (cytosol)

2. UDP-N-acetylmuramoyl-L-alanine:D-glutamate ligase(ADP-forming), EC 6.3.2.9
   ATP + D-Glutamate + UDP-N-acetylmuramoyl-L-alanine => Phosphate + H+ + ADP + UDP-N-acetylmuramoyl-L-alanyl-D-glutamate  (cytosol)
   Genes: NZ_CP004387_1_1021423_1022697

3. UDP-N-acetylmuramoyl-L-alanyl-D-glutamate:(L)-meso-2,6-diaminoheptanedioate gamma-ligase (ADP-forming), EC 6.3.2.13
   ATP + meso-2,6-Diaminopimelate + UDP-N-acetylmuramoyl-L-alanyl-D-glutamate => Phosphate + H+ + ADP + UDP-N-acetylmuramoyl-L-alanyl-D-gamma-glutamyl-meso-2-6-diaminopimelate  (cytosol)
   Genes: NZ_CP004387_1_1017531_1018889

4. UDP-N-acetylmuramoyl-L-alanyl-D-glutamyl-meso-2,6-diaminoheptanedioate:D-alanyl-D-alanine ligase(ADP-forming), EC 6.3.2.10
   ATP + Ala-Ala + UDP-N-acetylmuramoyl-L-alanyl-D-gamma-glutamyl-meso-2-6-diaminopimelate => Phosphate + H+ + ADP + UDP-N-acetylmuramoyl-L-alanyl-D-glutamyl-6-carboxy-L-lysyl-D-alanyl- D-alanine  (cytosol)

5. Phosphoenolpyruvate:UDP-N-acetyl-D-glucosamine 1-carboxyvinyl-transferase, EC 2.5.1.7
   Phosphoenolpyruvate + UDP-N-acetylglucosamine => Phosphate + UDP-N-acetylglucosamine enolpyruvate  (cytosol)
   Genes: NZ_CP004387_1_974453_975712

6. UDP-N-acetylmuramate:NADP+ oxidoreductase, EC 1.3.1.98, 1.1.1.158
   H+ + NADH + UDP-N-acetylglucosamine enolpyruvate => NAD + UDP-MurNAc  (cytosol)
   Genes: NZ_CP004387_1_2214777_2213773

7. UDP-N-acetylmuramate:L-alanine ligase (ADP-forming), EC 6.3.2.8
   ATP + L-Alanine + UDP-MurNAc => Phosphate + H+ + ADP + UDP-N-acetylmuramoyl-L-alanine  (cytosol)
   Genes: NZ_CP004387_1_1024982_1026373

8. UDP-N-acetylmuramate:NADP+ oxidoreductase, EC 1.3.1.98, 1.1.1.158
   H+ + NADPH + UDP-N-acetylglucosamine enolpyruvate => NADP + UDP-MurNAc  (cytosol)
   Genes: NZ_CP004387_1_2214777_2213773

9. D-AlanineD-Alanine ligase (ADP-forming), EC 6.3.2.4
   ATP + 2 D-Alanine => Phosphate + H+ + ADP + Ala-Ala  (cytosol)
   Genes: NZ_CP004387_1_1026426_1027301

10. UDP-N-acetylmuramoyl-L-alanyl-D-glutamyl-L-lysine:alanyl-D-alanine ligase (ADP-forming), EC 6.3.2.10
   ATP + Ala-Ala + UDP-N-acetylmuramoyl-L-alanyl-D-glutamyl-L-lysine => Phosphate + H+ + ADP + UDP-N-acetylmuramoyl-L-alanyl-D-glutamyl-L-lysyl-D-alanyl-D-alanine  (cytosol)

Genes: NZ_CP004387_1_974453_975712, NZ_CP004387_1_1026426_1027301, NZ_CP004387_1_1021423_1022697, NZ_CP004387_1_1017531_1018889, NZ_CP004387_1_2214777_2213773, NZ_CP004387_1_1024982_1026373

Subsystem: UDP-N-acetylmuramoyl-pentapeptide biosynthesis I (meso-diaminopimelate containing)